One subsystem of Generated by homology with MetaCyc database (JunGeng/Microbiota-D3), a genome-scale metabolic model of Thomasclavelia ramosa DSM 1402: 4 reactions and 7 genes.

reaction | equation | compartment | EC | gene rule | PMID
glucokinase;alpha-D-glucopyranose 6-kinase;ATP:D-glucose 6-phosphotransferase;hexokinase | ATP + D-Glucose -> ADP + D-glucose-6-phosphate + H+ | system | 2.7.1.1, 2.7.1.2 | WP_003534467.1 or WP_003537308.1 or WP_003537937.1 or I6I62_RS06360 | -
phosphohexose isomerase;phosphoglucose isomerase;glucose-6-phosphate isomerase;Glucose-6-phosphate isomerase;glucose 6-phosphate isomerase | D-glucose-6-phosphate <-> beta-D-fructofuranose 6-phosphate | system | 5.3.1.9 | I6I62_RS06570 | -
glutamine:fructose-6-phosphate amidotransferase;D-glucosamine-6-phosphate synthase;glutaminemdashfructose-6-phosphate transaminase;glucosamine:fructose-6-phosphate aminotransferase;L-glutaminemdashD-fructose-6-phosphate aminotransferase;glucosamine-fructose-6-phosphate aminotransferase | beta-D-fructofuranose 6-phosphate + L-glutamine <-> D-Glucosamine phosphate + L-glutamate | system | 2.6.1.16 | glmS | -
UDP-N-acetylglucosamine pyrophosphorylase;N-acetylglucosamine-1-phosphate uridylyltransferase;N-acetylglucosamine-1-phosphate uridyltransferase;UDP-N-acetylglucosamine diphosphorylase | N-acetyl-alpha-D-glucosamine 1-phosphate + H+ + UTP -> diphosphate + UDP-N-acetyl-alpha-D-glucosamine | system | 2.7.7.23 | WP_003535179.1 | -

Genes: glmS, WP_003534467.1, WP_003537308.1, WP_003537937.1, I6I62_RS06360, I6I62_RS06570, WP_003535179.1

Subsystem: UDP-N-acetyl-D-glucosamine biosynthesis II